Mismatch repair - Salmonella enterica subsp. enterica serovar Typhimurium 138736
KEGG pathway seni03430
Organism: Salmonella enterica subsp. enterica serovar Typhimurium 138736 (Prokaryotes > Bacteria > Enterobacteria > Salmonella)
Derived from the reference map by orthology, which does not show that the pathway is active here.
Class: Genetic Information Processing > Replication and repair

[Genes]
* CY43_15185: DNA mismatch repair protein MutS [K03555]
* CY43_22730: DNA mismatch repair protein [K03572]
* CY43_15670: DNA mismatch repair protein [K03573]
* uvrD (CY43_20675): DNA-dependent helicase II [K03657; EC 5.6.2.4]
* sbcB (CY43_11150): exonuclease I [K01141; EC 3.1.11.1]
* xseA (CY43_13410): exodeoxyribonuclease VII large subunit [K03601; EC 3.1.11.6]
* CY43_02455: exodeoxyribonuclease VII small subunit [K03602; EC 3.1.11.6]
* CY43_09910: exodeoxyribonuclease X [K10857; EC 3.1.11.-]
* CY43_15860: ssDNA exonuclease RecJ [K07462; EC 3.1.-.-]
* CY43_22215: single-stranded DNA-binding protein [K03111]
* CY43_24330: single-stranded DNA-binding protein [K03111]
* dnaE (CY43_01160): DNA polymerase III subunit alpha [K02337; EC 2.7.7.7]
* CY43_19915: DNA polymerase III subunit beta [K02338; EC 2.7.7.7]
* CY43_02755: DNA polymerase III subunits gamma and tau [K02343; EC 2.7.7.7]
* holA (CY43_03520): DNA polymerase III subunit delta [K02340; EC 2.7.7.7]
* CY43_06120: DNA polymerase III subunit delta' [K02341; EC 2.7.7.7]
* CY43_01325: DNA polymerase III subunit epsilon [K02342; EC 2.7.7.7]
* CY43_09900: DNA polymerase III subunit theta [K02345; EC 2.7.7.7]
* CY43_24315: membrane protein [K02345; EC 2.7.7.7]
* CY43_23310: DNA polymerase III subunit chi [K02339; EC 2.7.7.7]
* CY43_23715: DNA polymerase III subunit psi [K02344; EC 2.7.7.7]
* ligA (CY43_12985): NAD-dependent DNA ligase LigA [K01972; EC 6.5.1.2]
* ligB (CY43_19400): NAD-dependent DNA ligase LigB [K01972; EC 6.5.1.2]
* CY43_18115: DNA adenine methylase [K06223; EC 2.1.1.72]
